Transport, extracellular in Bacillus cereus BAG4X2 1 (part 1 of 2)
Subsystem of AGORA2 Bacillus cereus BAG4X2 1, a genome-scale metabolic model of Bacillus cereus BAG4X2 1, version 2.01. It holds 193 reactions and 256 genes.

- 2-Hydroxyphenylacetate [extracellular space] + H+ [extracellular space] ⇌ 2-Hydroxyphenylacetate [cytosol] + H+ [cytosol]. 2-Hydroxyphenylacetate transport in via proton symport reversible, no gene assigned.
- 2-Oxobutanoate [extracellular space] + H+ [extracellular space] ⇌ 2-Oxobutanoate [cytosol] + H+ [cytosol]. 2-Oxobutanoate transport via proton symport, reversible, no gene assigned.
- 5-Aminosalicylic Acid (Mesalamine) [extracellular space] ⇌ 5-Aminosalicylic Acid (Mesalamine) [cytosol]. 5-aminosalicylic acid permease, no gene assigned.
- 5-Fluorouracil [extracellular space] ⇌ 5-Fluorouracil [cytosol]. 5-Fluorouracil transport via Faciliated Diffusion, encoded by 1053187.3.1108.peg.
- 4-Aminobutanoate [extracellular space] + H+ [extracellular space] ⇌ 4-Aminobutanoate [cytosol] + H+ [cytosol]. Transport of 4-Aminobutyrate  via Proton Symport, Reversible, encoded by IEA_RS09485. MetaNetX MNXR94994.
- N-Acetyl-5-Aminosalicylic Acid [cytosol] ⇌ N-Acetyl-5-Aminosalicylic Acid [extracellular space]. N-Acetyl-5-Aminosalicylic Acid permease, no gene assigned.
- Acetoacetate [extracellular space] + H+ [extracellular space] ⇌ Acetoacetate [cytosol] + H+ [cytosol]. Acetoacetate Transport via Proton Symport, encoded by IEA_RS11635. MetaNetX MNXR95207.
- Acetaldehyde [extracellular space] ⇌ Acetaldehyde [cytosol]. Acetaldehyde Reversible Transport, no gene assigned. MetaNetX MNXR95212.
- N-acetyl-D-glucosamine [extracellular space] + Phosphoenolpyruvate [cytosol] → N-acetyl-D-glucosamine 6-phosphate(2-) [cytosol] + Pyruvate [cytosol]. N-Acetyl-D-glucosamine transport via PEP:Pyr PTS (EC 2.7.1.69), encoded by (IEA_RS24915 or IEA_RS07790) and unknown gene and (IEA_RS24915 or IEA_RS07790) and IEA_RS07800. MetaNetX MNXR81468.
- H+ [extracellular space] + Pyruvate [extracellular space] ⇌ H+ [cytosol] + Pyruvate [cytosol]. Transport of Pyruvate Reversible via Proton Symport, no gene assigned.
- N-Acetylisoniazid [cytosol] ⇌ N-Acetylisoniazid [extracellular space]. N-Acetylisoniazid permease, no gene assigned.
- (R)-Acetoin [extracellular space] ⇌ (R)-Acetoin [cytosol]. R acetoin diffusion, no gene assigned.
- Acetate [extracellular space] ⇌ Acetate [cytosol]. acetate transporter, no gene assigned.
- Adenosine [extracellular space] + H+ [extracellular space] ⇌ Adenosine [cytosol] + H+ [cytosol]. Adenosine Transport Cnt3, no gene assigned. MetaNetX MNXR491.
- Adenosylcobalamin [extracellular space] + ATP [cytosol] + H2O [cytosol] → Adenosylcobalamin [cytosol] + ADP [cytosol] + H+ [cytosol] + phosphate [cytosol]. Adenosylcobalamin transport via ABC system, encoded by 1053187.3.1228_54.peg. MetaNetX MNXR79875.
- 2-Oxoglutarate [extracellular space] + H+ [extracellular space] ⇌ 2-Oxoglutarate [cytosol] + H+ [cytosol]. 2-oxoglutarate reversible transport via symport, encoded by WP_000598102.1. MetaNetX MNXR599.
- L-alanyl-L-aspartate [extracellular space] + ATP [cytosol] + H2O [cytosol] → ADP [cytosol] + L-alanyl-L-aspartate [cytosol] + H+ [cytosol] + phosphate [cytosol]. L-alanyl-L-aspartate transport via ABC system, encoded by (IEA_RS22575 or IEA_RS23595 or IEA_RS23765 or IEA_RS21375) or (IEA_RS15930 or IEA_RS23005 or IEA_RS16460 or IEA_RS21385 or IEA_RS22585 or IEA_RS23755 or IEA_RS23585) or (IEA_RS22580 or IEA_RS21380 or IEA_RS23760 or IEA_RS23590) or (IEA_RS23625 or IEA_RS10290 or IEA_RS13490 or IEA_RS27760 or IEA_RS10285 or IEA_RS21365 or IEA_RS21395 or IEA_RS10280 or IEA_RS23620 or IEA_RS23745 or IEA_RS22810 or IEA_RS17470 or IEA_RS23600 or IEA_RS18355 or IEA_RS22595 or IEA_RS13650). MetaNetX MNXR66728.
- L-alanyl-L-glutamine [extracellular space] + ATP [cytosol] + H2O [cytosol] → ADP [cytosol] + L-alanyl-L-glutamine [cytosol] + H+ [cytosol] + phosphate [cytosol]. L-alanyl-L-glutamine transport via ABC system, encoded by (IEA_RS23595 or IEA_RS22575 or IEA_RS23765 or IEA_RS21375) or (IEA_RS16460 or IEA_RS15930 or IEA_RS23005 or IEA_RS23585 or IEA_RS23755 or IEA_RS22585 or IEA_RS21385) or (IEA_RS23590 or IEA_RS21380 or IEA_RS23760 or IEA_RS22580) or (IEA_RS21365 or IEA_RS21395 or IEA_RS13490 or IEA_RS27760 or IEA_RS10285 or IEA_RS23625 or IEA_RS10290 or IEA_RS13650 or IEA_RS23600 or IEA_RS18355 or IEA_RS22595 or IEA_RS22810 or IEA_RS17470 or IEA_RS23745 or IEA_RS23620 or IEA_RS10280). MetaNetX MNXR66733.
- L-alanyl-L-glutamate [extracellular space] + ATP [cytosol] + H2O [cytosol] → ADP [cytosol] + L-alanyl-L-glutamate [cytosol] + H+ [cytosol] + phosphate [cytosol]. L-alanyl-L-glutamate transport via ABC system, encoded by (IEA_RS23765 or IEA_RS21375 or IEA_RS23595 or IEA_RS22575) or (IEA_RS23755 or IEA_RS23585 or IEA_RS22585 or IEA_RS21385 or IEA_RS16460 or IEA_RS15930 or IEA_RS23005) or (IEA_RS23760 or IEA_RS21380 or IEA_RS22580 or IEA_RS23590) or (IEA_RS23625 or IEA_RS10290 or IEA_RS21365 or IEA_RS21395 or IEA_RS13490 or IEA_RS10285 or IEA_RS27760 or IEA_RS22810 or IEA_RS17470 or IEA_RS10280 or IEA_RS23620 or IEA_RS23745 or IEA_RS13650 or IEA_RS23600 or IEA_RS18355 or IEA_RS22595). MetaNetX MNXR27782.
- L-alanylglycine [extracellular space] + ATP [cytosol] + H2O [cytosol] → ADP [cytosol] + L-alanylglycine [cytosol] + H+ [cytosol] + phosphate [cytosol]. L-alanylglycine transport via ABC system, encoded by (IEA_RS22575 or IEA_RS23595 or IEA_RS21375 or IEA_RS23765) or (IEA_RS23005 or IEA_RS15930 or IEA_RS16460 or IEA_RS22585 or IEA_RS21385 or IEA_RS23755 or IEA_RS23585) or (IEA_RS23590 or IEA_RS22580 or IEA_RS23760 or IEA_RS21380) or (IEA_RS23600 or IEA_RS22595 or IEA_RS18355 or IEA_RS13650 or IEA_RS23745 or IEA_RS23620 or IEA_RS10280 or IEA_RS22810 or IEA_RS17470 or IEA_RS13490 or IEA_RS27760 or IEA_RS10285 or IEA_RS21365 or IEA_RS21395 or IEA_RS23625 or IEA_RS10290). MetaNetX MNXR66734.
- L-alanyl-L-histidine [extracellular space] + ATP [cytosol] + H2O [cytosol] → ADP [cytosol] + L-alanyl-L-histidine [cytosol] + H+ [cytosol] + phosphate [cytosol]. L-alanyl-L-histidine transport via ABC system, encoded by (IEA_RS21375 or IEA_RS23765 or IEA_RS23595 or IEA_RS22575) or (IEA_RS23755 or IEA_RS23585 or IEA_RS22585 or IEA_RS21385 or IEA_RS16460 or IEA_RS23005 or IEA_RS15930) or (IEA_RS23590 or IEA_RS22580 or IEA_RS23760 or IEA_RS21380) or (IEA_RS23600 or IEA_RS22595 or IEA_RS18355 or IEA_RS13650 or IEA_RS10280 or IEA_RS23620 or IEA_RS23745 or IEA_RS22810 or IEA_RS17470 or IEA_RS13490 or IEA_RS27760 or IEA_RS10285 or IEA_RS21365 or IEA_RS21395 or IEA_RS23625 or IEA_RS10290). MetaNetX MNXR66735.
- L-alanyl-L-leucine [extracellular space] + ATP [cytosol] + H2O [cytosol] → ADP [cytosol] + L-alanyl-L-leucine [cytosol] + H+ [cytosol] + phosphate [cytosol]. L-alanyl-L-leucine transport via ABC system, encoded by (IEA_RS23595 or IEA_RS22575 or IEA_RS21375 or IEA_RS23765) or (IEA_RS16460 or IEA_RS23005 or IEA_RS15930 or IEA_RS23585 or IEA_RS23755 or IEA_RS22585 or IEA_RS21385) or (IEA_RS23590 or IEA_RS22580 or IEA_RS23760 or IEA_RS21380) or (IEA_RS21395 or IEA_RS21365 or IEA_RS27760 or IEA_RS10285 or IEA_RS13490 or IEA_RS10290 or IEA_RS23625 or IEA_RS13650 or IEA_RS18355 or IEA_RS22595 or IEA_RS23600 or IEA_RS17470 or IEA_RS22810 or IEA_RS23745 or IEA_RS10280 or IEA_RS23620). MetaNetX MNXR66736.
- L-alanine [extracellular space] ⇌ L-alanine [cytosol]. Transport of Alanine via Pat4, encoded by 1053187.3.5229.peg.
- L-alanyl-L-threonine [extracellular space] + ATP [cytosol] + H2O [cytosol] → ADP [cytosol] + L-alanyl-L-threonine [cytosol] + H+ [cytosol] + phosphate [cytosol]. L-alanyl-L-threonine transport via ABC system, encoded by (IEA_RS22575 or IEA_RS23595 or IEA_RS21375 or IEA_RS23765) or (IEA_RS16460 or IEA_RS23005 or IEA_RS15930 or IEA_RS23585 or IEA_RS23755 or IEA_RS21385 or IEA_RS22585) or (IEA_RS23590 or IEA_RS22580 or IEA_RS23760 or IEA_RS21380) or (IEA_RS27760 or IEA_RS10285 or IEA_RS13490 or IEA_RS21395 or IEA_RS21365 or IEA_RS10290 or IEA_RS23625 or IEA_RS22595 or IEA_RS18355 or IEA_RS23600 or IEA_RS13650 or IEA_RS10280 or IEA_RS23620 or IEA_RS23745 or IEA_RS17470 or IEA_RS22810). MetaNetX MNXR79909.
- L-alanine [extracellular space] + Sodium [extracellular space] → L-alanine [cytosol] + Sodium [cytosol]. Alanine-Sodium Symporter, encoded by IEA_RS13750 or IEA_RS25665 or IEA_RS02815 or IEA_RS02870 or IEA_RS02820. MetaNetX MNXR95692.
- Arbutin [extracellular space] + Phosphoenolpyruvate [cytosol] → Arbutin 6-phosphate [cytosol] + Pyruvate [cytosol]. arbutin transport via PEP:Pyr PTS, encoded by IEA_RS22315 and IEA_RS22315 and IEA_RS07800 and IEA_RS22315 and unknown gene. MetaNetX MNXR27756.
- L-arabinose [extracellular space] + ATP [cytosol] + H2O [cytosol] → ADP [cytosol] + L-arabinose [cytosol] + H+ [cytosol] + phosphate [cytosol]. L-arabinose transport via ABC system (EC 3.6.3.17), encoded by IEA_RS12900. MetaNetX MNXR774.
- L-arginine [extracellular space] + ATP [cytosol] + H2O [cytosol] → ADP [cytosol] + L-arginine [cytosol] + H+ [cytosol] + phosphate [cytosol]. L-arginine transport via ABC system (EC 3.6.3.21), encoded by 1053187.3.1455_28.peg. MetaNetX MNXR785.
- L-arginine [extracellular space] + Ornithine [cytosol] ⇌ L-arginine [cytosol] + Ornithine [extracellular space]. Y+Lat2 Utilized Transport, encoded by 1053187.3.3322.peg or 1053187.3.4959.peg. MetaNetX MNXR30738.
- L-arginine [extracellular space] + H+ [extracellular space] → L-arginine [cytosol] + H+ [cytosol]. L arginine transport in via proton symport, encoded by IEA_RS12930 or IEA_RS25690 or IEA_RS24885 or IEA_RS25970. MetaNetX MNXR786.
- Arsenobetaine [extracellular space] + ATP [cytosol] + H2O [cytosol] → ADP [cytosol] + Arsenobetaine [cytosol] + H+ [cytosol] + phosphate [cytosol]. arsenobetaine transport in via ABC system, encoded by (IEA_RS13960 or IEA_RS16385) and (IEA_RS13965 or IEA_RS16390) and (IEA_RS16385 or IEA_RS13970). MetaNetX MNXR79898.
- Arsenobetaine [extracellular space] + H+ [extracellular space] ⇌ Arsenobetaine [cytosol] + H+ [cytosol]. arsenobetaine transport in via proton symport, encoded by IEA_RS02030. MetaNetX MNXR79899.
- L-asparagine [extracellular space] + H+ [extracellular space] ⇌ L-asparagine [cytosol] + H+ [cytosol]. L-asparagine reversible transport via proton symport, no gene assigned. MetaNetX MNXR849.
- arsenite [extracellular space] ⇌ arsenite [cytosol]. arsenite transport via diffusion, encoded by IEA_RS10845 or IEA_RS02095 or IEA_RS03505. MetaNetX MNXR854.
- arsenate [extracellular space] ⇌ arsenate [cytosol]. Arsenate transport via permease, encoded by IEA_RS10845 or IEA_RS02095 or IEA_RS03505. MetaNetX MNXR66725.
- L-aspartate [extracellular space] + H+ [extracellular space] ⇌ L-aspartate [cytosol] + H+ [cytosol]. L-aspartate reversible transport via proton symport, encoded by IEA_RS20115 or IEA_RS18630. MetaNetX MNXR873.
- (R)-3-hydroxybutyrate [extracellular space] ⇌ (R)-3-hydroxybutyrate [cytosol]. Transport of (R)-3-hydroxybutanoate [extraorganism-cytosol](passive), encoded by IEA_RS16660. MetaNetX MNXR29431.
- R R 2 3 Butanediol [cytosol] ⇌ R R 2 3 Butanediol [extracellular space]. R R butanediol transport inout via diffusion reversible, no gene assigned.
- ATP [cytosol] + Biotin [extracellular space] + H2O [cytosol] → ADP [cytosol] + Biotin [cytosol] + H+ [cytosol] + phosphate [cytosol]. Biotin transport via ABC system, encoded by 1053187.3.2019_16.peg or 1053187.3.702_16.peg. MetaNetX MNXR27598.
- ATP [cytosol] + butanesulfonate [extracellular space] + H2O [cytosol] → ADP [cytosol] + butanesulfonate [cytosol] + H+ [cytosol] + phosphate [cytosol]. butanesulfonate transport via ABC system, encoded by IEA_RS13325 and IEA_RS13320 and IEA_RS13315. MetaNetX MNXR55116.
- Butyrate [extracellular space] + H+ [extracellular space] ⇌ Butyrate [cytosol] + H+ [cytosol]. Butyrate Transport via Proton Symport, Reversible, encoded by IEA_RS11635. MetaNetX MNXR96353.
- Benzamide [extracellular space] + H+ [extracellular space] ⇌ Benzamide [cytosol] + H+ [cytosol]. Benzamide transport via proton symport, no gene assigned.
- benzoate [cytosol] → benzoate [extracellular space]. beta-glucuronidase reaction product export Benzoate, no gene assigned.
- calcium(2+) [extracellular space] + H+ [cytosol] → calcium(2+) [cytosol] + H+ [extracellular space]. Calcium transport via proton antiport, irreversible, encoded by IEA_RS24825 or WP_002105682.1. MetaNetX MNXR1036.
- ATP [cytosol] + Cadmium [cytosol] + H2O [cytosol] → ADP [cytosol] + Cadmium [extracellular space] + H+ [cytosol] + phosphate [cytosol]. cadmium transport out via ABC system (EC 3.6.3.3, 3.6.3.46), encoded by IEA_RS09455 or IEA_RS12180 or IEA_RS24780. MetaNetX MNXR19981.
- Cadmium [cytosol] + H+ [extracellular space] + potassium [extracellular space] ⇌ Cadmium [extracellular space] + H+ [cytosol] + potassium [cytosol]. cadmium transport out via antiport, reversible, encoded by IEA_RS18805. MetaNetX MNXR79902.
- potassium [extracellular space] ⇌ potassium [cytosol]. potassium transport via uniport reversible (facilitated diffusion), no gene assigned. MetaNetX MNXR3189.
- H+ [extracellular space] + potassium [cytosol] → H+ [cytosol] + potassium [extracellular space]. potassium proton antiporter irreversible, encoded by IEA_RS20710 or IEA_RS20755 or IEA_RS08170.
- ATP [cytosol] + H2O [cytosol] + potassium [extracellular space] → ADP [cytosol] + H+ [extracellular space] + potassium [cytosol] + phosphate [cytosol]. H+/K+ Gastric/Non-Gastric P-ATPase And ABC ATPase (EC 3.6.3.10, 3.6.3.12), encoded by IEA_RS23275 or IEA_RS23280 or IEA_RS23270. MetaNetX MNXR100657.
- H+ [extracellular space] + potassium [extracellular space] + Zinc [cytosol] ⇌ H+ [cytosol] + potassium [cytosol] + Zinc [extracellular space]. Zinc transport out via antiport, encoded by IEA_RS18805. MetaNetX MNXR27629.
- ATP [cytosol] + H2O [cytosol] + Zinc [extracellular space] → ADP [cytosol] + H+ [cytosol] + phosphate [cytosol] + Zinc [cytosol]. zinc transport via ABC system (EC 3.6.3.5), encoded by IEA_RS06580 and IEA_RS17495 and IEA_RS06575. MetaNetX MNXR5385.
- cellobiose [extracellular space] + Phosphoenolpyruvate [cytosol] → 6-Phospho-beta-D-glucosyl-(1,4)-D-glucose [cytosol] + Pyruvate [cytosol]. cellobiose transport via PEPPyr PTS, encoded by ((IEA_RS23050 or IEA_RS02150 or IEA_RS02180) and (IEA_RS23060 or IEA_RS02185 or IEA_RS02155)) or (IEA_RS02175 or IEA_RS02145 or IEA_RS23055). MetaNetX MNXR66727.
- ATP [cytosol] + L-cysteinylglycine [extracellular space] + H2O [cytosol] → ADP [cytosol] + L-cysteinylglycine [cytosol] + H+ [cytosol] + phosphate [cytosol]. L-cysteinylglycine transport via ABC system, encoded by (IEA_RS22575 or IEA_RS23595 or IEA_RS21375 or IEA_RS23765) or (IEA_RS16460 or IEA_RS15930 or IEA_RS23005 or IEA_RS23585 or IEA_RS23755 or IEA_RS21385 or IEA_RS22585) or (IEA_RS22580 or IEA_RS21380 or IEA_RS23760 or IEA_RS23590) or (IEA_RS23600 or IEA_RS22595 or IEA_RS18355 or IEA_RS13650 or IEA_RS23745 or IEA_RS23620 or IEA_RS10280 or IEA_RS22810 or IEA_RS17470 or IEA_RS13490 or IEA_RS10285 or IEA_RS27760 or IEA_RS21365 or IEA_RS21395 or IEA_RS23625 or IEA_RS10290). MetaNetX MNXR1130.
- Choline [extracellular space] + H+ [extracellular space] ⇌ Choline [cytosol] + H+ [cytosol]. choline transport via proton symport, reversible, encoded by IEA_RS00985. MetaNetX MNXR1146.
- Citrate [extracellular space] + H+ [extracellular space] → Citrate [cytosol] + H+ [cytosol]. citrate transport in via proton symport, no gene assigned.
- CO2 [extracellular space] ⇌ CO2 [cytosol]. CO2 Transporter via Diffusion, no gene assigned. MetaNetX MNXR96810.
- Co2+ [cytosol] ⇌ Co2+ [extracellular space]. cobalt transport in/out via permease (no H+), encoded by IEA_RS07615 or IEA_RS17425 or IEA_RS12315 or WP_000618083.1. MetaNetX MNXR82021.
- ATP [cytosol] + crotonobetaine [extracellular space] + H2O [cytosol] → ADP [cytosol] + crotonobetaine [cytosol] + H+ [cytosol] + phosphate [cytosol]. Crotono-betaine ABC transport, encoded by (IEA_RS16385 or IEA_RS13970) and (IEA_RS16385 or IEA_RS13960) and (IEA_RS13965 or IEA_RS16390). MetaNetX MNXR1315.
- L-cysteine [extracellular space] + H+ [extracellular space] ⇌ L-cysteine [cytosol] + H+ [cytosol]. L-cysteine reversible transport via proton symport, no gene assigned.
- ATP [cytosol] + Dextrin [extracellular space] + H2O [cytosol] → ADP [cytosol] + Dextrin [cytosol] + H+ [cytosol] + phosphate [cytosol]. Dextrin uptake via ABC transporter, no gene assigned.
- ATP [cytosol] + Gemcitabine [extracellular space] + H2O [cytosol] → ADP [cytosol] + Gemcitabine [cytosol] + H+ [cytosol] + phosphate [cytosol]. Gemcitabine (2,2-difluorodeoxycytidine) Purine nucleoside ABC transporter, no gene assigned.
- 2,2-Difluorodeoxyuridine [cytosol] → 2,2-Difluorodeoxyuridine [extracellular space]. 2,2-Difluorodeoxyuridine export, no gene assigned.
- ATP [cytosol] + 2-deoxy-D-ribose [extracellular space] + H2O [cytosol] → ADP [cytosol] + 2-deoxy-D-ribose [cytosol] + H+ [cytosol] + phosphate [cytosol]. Deoxyribose transport via ABC system, encoded by IEA_RS25780 and (IEA_RS25790 or IEA_RS23240) and (IEA_RS23235 or IEA_RS25785) and IEA_RS25795. MetaNetX MNXR53371.
- H+ [extracellular space] + D-lactate [extracellular space] ⇌ H+ [cytosol] + D-lactate [cytosol]. D-Lactate Transport via Proton Symport, no gene assigned. MetaNetX MNXR97838.
- ATP [cytosol] + ethanesulfonate [extracellular space] + H2O [cytosol] → ADP [cytosol] + ethanesulfonate [cytosol] + H+ [cytosol] + phosphate [cytosol]. ethanesulfonate transport via ABC system, encoded by IEA_RS13325 and IEA_RS13315 and IEA_RS13320. MetaNetX MNXR68817.
- Ethanol [extracellular space] + H+ [extracellular space] ⇌ Ethanol [cytosol] + H+ [cytosol]. ethanol reversible transport via proton symport, no gene assigned.
- 5-Fluorocytosine [extracellular space] ⇌ 5-Fluorocytosine [cytosol]. 5-fluorocytosine transport via Faciliated Diffusion, encoded by 1053187.3.1108.peg.
- ATP [cytosol] + Fe2+ [extracellular space] + H2O [cytosol] → ADP [cytosol] + Fe2+ [cytosol] + H+ [cytosol] + phosphate [cytosol]. iron (II) transport via ABC system, encoded by IEA_RS26010 or IEA_RS26015 or IEA_RS04030. MetaNetX MNXR2211.
- ATP [cytosol] + Fe3+ [extracellular space] + H2O [cytosol] → ADP [cytosol] + Fe3+ [cytosol] + H+ [cytosol] + phosphate [cytosol]. iron (III) transport via ABC system (EC 3.6.3.30), no gene assigned. MetaNetX MNXR2227.
- ATP [cytosol] + Ferrichrome [extracellular space] + H2O [cytosol] → ADP [cytosol] + Ferrichrome [cytosol] + H+ [cytosol] + phosphate [cytosol]. Ferrichrome transport via ABC module, encoded by (IEA_RS01295 or IEA_RS24410 or IEA_RS10825) and unknown genes. MetaNetX MNXR2233.
- ATP [cytosol] + 2 Citrate [extracellular space] + Fe3+ [extracellular space] + H2O [cytosol] → ADP [cytosol] + 2 Citrate [cytosol] + Fe3+ [cytosol] + H+ [cytosol] + phosphate [cytosol]. iron (III) dicitrate transport via ABC system, encoded by IEA_RS16515 or IEA_RS10830. MetaNetX MNXR2236.
- ATP [cytosol] + Folate [cytosol] + H2O [cytosol] → ADP [cytosol] + Folate [extracellular space] + H+ [cytosol] + phosphate [cytosol]. Folate Transport by ABCa11, encoded by 1053187.3.11_26.peg or 1053187.3.12_27.peg or 1053187.3.13_27.peg.
- Formate [extracellular space] + H+ [extracellular space] ⇌ Formate [cytosol] + H+ [cytosol]. formate transport in via proton symport, encoded by IEA_RS10370. MetaNetX MNXR2278.
- D-Fructose [extracellular space] + Phosphoenolpyruvate [cytosol] → D-Fructose 1-phosphate [cytosol] + Pyruvate [cytosol]. D-fructose transport via PEP:Pyr PTS, encoded by IEA_RS09520 and IEA_RS07800 and IEA_RS09520 and unknown gene and IEA_RS09520. MetaNetX MNXR82881.
- D-Fructose [extracellular space] ⇌ D-Fructose [cytosol]. Transport of D-Fructose via Uniport, no gene assigned. MetaNetX MNXR99663.
- galactitol [extracellular space] + Phosphoenolpyruvate [cytosol] → Galactitol 1-phosphate [cytosol] + Pyruvate [cytosol]. Galactitol transport via PEP:Pyr PTS, encoded by unknown gene and IEA_RS07800 and unknown genes. MetaNetX MNXR2532.
- D-Glucosamine [extracellular space] + Phosphoenolpyruvate [cytosol] → D-Glucosamine 6-phosphate [cytosol] + Pyruvate [cytosol]. D-glucosamine transport via PEP:Pyr PTS, encoded by unknown gene and IEA_RS07800. MetaNetX MNXR2545.
- ATP [cytosol] + gamma-butyrobetaine [extracellular space] + H2O [cytosol] → ADP [cytosol] + gamma-butyrobetaine [cytosol] + H+ [cytosol] + phosphate [cytosol]. gbbtn[c] ABC transport, encoded by (IEA_RS16385 or IEA_RS13970) and (IEA_RS13965 or IEA_RS16390) and (IEA_RS16385 or IEA_RS13960). MetaNetX MNXR93926.
- glycolaldehyde [extracellular space] ⇌ glycolaldehyde [cytosol]. Glycoaldehydye reversible transport, no gene assigned. MetaNetX MNXR2566.
- D-gluconate [extracellular space] + H+ [extracellular space] ⇌ D-gluconate [cytosol] + H+ [cytosol]. D-gluconate transport via proton symport, reversible, encoded by IEA_RS16430. MetaNetX MNXR2667.
- ATP [cytosol] + D-glucose [extracellular space] + H2O [cytosol] → ADP [cytosol] + D-glucose [cytosol] + H+ [cytosol] + phosphate [cytosol]. D-glucose transport via ABC system (EC 3.6.3.17), encoded by IEA_RS12900. MetaNetX MNXR93922.
- D-glucose [extracellular space] + Phosphoenolpyruvate [cytosol] → D-Glucose 6-phosphate [cytosol] + Pyruvate [cytosol]. D-glucose transport via PEP:Pyr PTS, encoded by unknown genes and IEA_RS01595) or (unknown gene and IEA_RS01595 and unknown genes and IEA_RS07800) or (IEA_RS24565 and IEA_RS24565). MetaNetX MNXR93928.
- L-glutamine [extracellular space] + Sodium [extracellular space] → L-glutamine [cytosol] + Sodium [cytosol]. Transport of L-Glutamine  via Sodium Symport, Reversible, encoded by IEA_RS27225. MetaNetX MNXR100261.
- L-glutamate [extracellular space] + H+ [extracellular space] ⇌ L-glutamate [cytosol] + H+ [cytosol]. L-glutamate transport via proton symport, reversible, encoded by IEA_RS20325 or (IEA_RS18630 or IEA_RS20115). MetaNetX MNXR31615.
- ATP [cytosol] + Glycyl-L-asparagine [extracellular space] + H2O [cytosol] → ADP [cytosol] + Glycyl-L-asparagine [cytosol] + H+ [cytosol] + phosphate [cytosol]. Glycyl-L-asparagine transport via ABC system, encoded by (IEA_RS23595 or IEA_RS22575 or IEA_RS23765 or IEA_RS21375) or (IEA_RS15930 or IEA_RS23005 or IEA_RS16460 or IEA_RS21385 or IEA_RS22585 or IEA_RS23585 or IEA_RS23755) or (IEA_RS23590 or IEA_RS21380 or IEA_RS23760 or IEA_RS22580) or (IEA_RS10285 or IEA_RS27760 or IEA_RS13490 or IEA_RS21395 or IEA_RS21365 or IEA_RS10290 or IEA_RS23625 or IEA_RS22595 or IEA_RS18355 or IEA_RS23600 or IEA_RS13650 or IEA_RS23745 or IEA_RS23620 or IEA_RS10280 or IEA_RS17470 or IEA_RS22810). MetaNetX MNXR66738.
- ATP [cytosol] + Glycyl-L-aspartate [extracellular space] + H2O [cytosol] → ADP [cytosol] + Glycyl-L-aspartate [cytosol] + H+ [cytosol] + phosphate [cytosol]. Glycyl-L-aspartate transport via ABC system, encoded by (IEA_RS23765 or IEA_RS21375 or IEA_RS22575 or IEA_RS23595) or (IEA_RS15930 or IEA_RS23005 or IEA_RS16460 or IEA_RS21385 or IEA_RS22585 or IEA_RS23585 or IEA_RS23755) or (IEA_RS21380 or IEA_RS23760 or IEA_RS22580 or IEA_RS23590) or (IEA_RS10285 or IEA_RS27760 or IEA_RS13490 or IEA_RS21395 or IEA_RS21365 or IEA_RS10290 or IEA_RS23625 or IEA_RS22595 or IEA_RS18355 or IEA_RS23600 or IEA_RS13650 or IEA_RS23620 or IEA_RS23745 or IEA_RS10280 or IEA_RS17470 or IEA_RS22810). MetaNetX MNXR66732.
- ATP [cytosol] + glycine betaine [extracellular space] + H2O [cytosol] → ADP [cytosol] + glycine betaine [cytosol] + H+ [cytosol] + phosphate [cytosol]. Glycine betaine transport via ABC system, encoded by ((IEA_RS16390 or IEA_RS13965) and (IEA_RS13960 or IEA_RS16385) and (IEA_RS16385 or IEA_RS13970)) or (IEA_RS16390 or IEA_RS13965). MetaNetX MNXR2744.
- glycine betaine [extracellular space] + H+ [extracellular space] ⇌ glycine betaine [cytosol] + H+ [cytosol]. Glycine betaine transport via proton symport, reversible, encoded by IEA_RS02030. MetaNetX MNXR2745.
- ATP [cytosol] + Glycerol 3-phosphate [extracellular space] + H2O [cytosol] → ADP [cytosol] + Glycerol 3-phosphate [cytosol] + H+ [cytosol] + phosphate [cytosol]. sn-Glycerol 3-phosphate transport via ABC system (EC 3.6.3.20), encoded by IEA_RS25300 or (IEA_RS25315 or IEA_RS12885) or (IEA_RS12880 or IEA_RS25310) or IEA_RS25305. MetaNetX MNXR2750.
- Glycerol 3-phosphate [extracellular space] + H+ [extracellular space] → Glycerol 3-phosphate [cytosol] + H+ [cytosol]. glycerol-3-phosphate transport in via proton symport irreversible, encoded by IEA_RS25755 or WP_000466380.1.
- ATP [cytosol] + Gly-Cys [extracellular space] + H2O [cytosol] → ADP [cytosol] + Gly-Cys [cytosol] + H+ [cytosol] + phosphate [cytosol]. Gly-Cys ABC transporter, encoded by (IEA_RS21375 or IEA_RS23765 or IEA_RS22575 or IEA_RS23595) or (IEA_RS23755 or IEA_RS23585 or IEA_RS22585 or IEA_RS21385 or IEA_RS16460 or IEA_RS23005 or IEA_RS15930) or (IEA_RS23590 or IEA_RS22580 or IEA_RS21380 or IEA_RS23760) or (IEA_RS21365 or IEA_RS21395 or IEA_RS13490 or IEA_RS27760 or IEA_RS10285 or IEA_RS23625 or IEA_RS10290 or IEA_RS13650 or IEA_RS23600 or IEA_RS18355 or IEA_RS22595 or IEA_RS22810 or IEA_RS17470 or IEA_RS23745 or IEA_RS10280 or IEA_RS23620). MetaNetX MNXR29608.
- Glycerol [cytosol] ⇌ Glycerol [extracellular space]. Glycerol Transport via Channel, encoded by IEA_RS22010. MetaNetX MNXR100343.
- ATP [cytosol] + Glycyl-L-glutamine [extracellular space] + H2O [cytosol] → ADP [cytosol] + Glycyl-L-glutamine [cytosol] + H+ [cytosol] + phosphate [cytosol]. Glycyl-L-glutamine transport via ABC system, encoded by (IEA_RS21375 or IEA_RS23765 or IEA_RS22575 or IEA_RS23595) or (IEA_RS15930 or IEA_RS23005 or IEA_RS16460 or IEA_RS21385 or IEA_RS22585 or IEA_RS23755 or IEA_RS23585) or (IEA_RS23590 or IEA_RS22580 or IEA_RS23760 or IEA_RS21380) or (IEA_RS23600 or IEA_RS18355 or IEA_RS22595 or IEA_RS13650 or IEA_RS23745 or IEA_RS10280 or IEA_RS23620 or IEA_RS22810 or IEA_RS17470 or IEA_RS13490 or IEA_RS27760 or IEA_RS10285 or IEA_RS21365 or IEA_RS21395 or IEA_RS23625 or IEA_RS10290). MetaNetX MNXR66739.
- ATP [cytosol] + Glycyl-L-glutamate [extracellular space] + H2O [cytosol] → ADP [cytosol] + Glycyl-L-glutamate [cytosol] + H+ [cytosol] + phosphate [cytosol]. Glycyl-L-glutamate transport via ABC system, encoded by (IEA_RS21375 or IEA_RS23765 or IEA_RS23595 or IEA_RS22575) or (IEA_RS23005 or IEA_RS15930 or IEA_RS16460 or IEA_RS22585 or IEA_RS21385 or IEA_RS23585 or IEA_RS23755) or (IEA_RS23590 or IEA_RS22580 or IEA_RS21380 or IEA_RS23760) or (IEA_RS10280 or IEA_RS23620 or IEA_RS23745 or IEA_RS17470 or IEA_RS22810 or IEA_RS18355 or IEA_RS22595 or IEA_RS23600 or IEA_RS13650 or IEA_RS10290 or IEA_RS23625 or IEA_RS27760 or IEA_RS10285 or IEA_RS13490 or IEA_RS21395 or IEA_RS21365). MetaNetX MNXR66729.